One subsystem of NL_bin_6_pep (JianfengLiu1/Biohydrogen_GEMs_iMeta), a genome-scale metabolic model of an organism or community that the file does not name: 4 reactions and 1 gene.
The model file names no subsystems; reactions are grouped by the subsystem or pathway that their identifiers have in BiGG, VMH, KEGG or MetaCyc, so a group may be only a fragment of its pathway.

- H+ + Ornithine → CO2 + Putrescine in the cytosol. Ornithine Decarboxylase (EC 4.1.1.17), encoded by NL_bin_6_GM000943.
- N2-Acetyl-L-ornithine + 2-Oxoglutarate ⇌ N-Acetyl-L-glutamate 5-semialdehyde + L-Glutamate in the cytosol. Acetylornithine transaminase (EC 2.6.1.11), no gene assigned.
- N-Acetyl-L-glutamate 5-semialdehyde + NADP+ + Phosphate ⇌ N-Acetyl-L-glutamyl 5-phosphate + H+ + NADPH in the cytosol. N-acetyl-g-glutamyl-phosphate reductase (EC 1.2.1.38), no gene assigned.
- N(omega)-(L-Arginino)succinate ⇌ L-Arginine + Fumarate in the cytosol. Argininosuccinate lyase (EC 4.3.2.1), no gene assigned.

Subsystem: Arginine and proline metabolism